One subsystem of MegaModel for ASV00058 from 10 GCFs (ModelSEED/ProjectNotebooks), a genome-scale metabolic model of Limosilactobacillus reuteri MM2-3: 4 reactions and 2 genes.
The model file names no subsystems; reactions are grouped by the subsystem or pathway that their identifiers have in BiGG, VMH, KEGG or MetaCyc, so a group may be only a fragment of its pathway.

1. 3-hydroxyacyl-CoA dehydrogenase (2-Methylacetoacetyl-CoA), EC 1.1.1.35
   (2S,3S)-3-hydroxy-2-methylbutanoyl-CoA(4-) + NAD+ ⇌ 2-methylacetoacetyl-CoA(4-) + H+ + NADH  (cytosol)
   Genes: 585517.3.peg.506

2. 2-Methylacetyl-CoA thiolase, EC 2.3.1.16
   2-methylacetoacetyl-CoA(4-) + CoA → Propanoyl-CoA + Acetyl-CoA  (cytosol)
   Genes: 585517.3.peg.459

3. 2-oxoisovalerate dehydrogenase (acylating; 4-methyl-2-oxopentaoate), EC 1.2.1.25
   4-methyl-2-oxopentanoate + CoA + NAD+ ⇌ CO2 + Isovaleryl-CoA + NADH  (cytosol)

4. 2-oxoisovalerate dehydrogenase (acylating; 3-methyl-2-oxopentanoate), EC 1.2.1.25
   3-methyl-2-oxopentanoate + CoA + NAD+ → 2-methylbutanoyl-CoA(4-) + CO2 + NADH  (cytosol)

Genes: 585517.3.peg.506, 585517.3.peg.459

Subsystem: Valine, leucine and isoleucine degradation